Glycerophospholipid metabolism in Staphylococcus aureus (strain Mu50 / ATCC 700699)
Subsystem of Path2Models BMID000000141501, a genome-scale metabolic model of Staphylococcus aureus (strain Mu50 / ATCC 700699). It holds 18 reactions and 18 genes.
The model assigns no subsystems; reactions are grouped by the KEGG pathway of their KEGG reaction, so a group may be only a fragment of its pathway. Arrows are two-way because the pipeline did not curate directions.

reaction | equation | compartment | EC | gene rule | PMID
sn-Glycero-3-phosphoethanolamine glycerophosphohydrolase | H2O + sn-glycero-3-phosphoethanolamine zwitterion <-> H(+) + ethanolamine + sn-glycerol 3-phosphate(2-) | intracellular | 3.1.4.2, 3.1.4.46 | SAV0035 or SAV0039 or SAV0228 or SAV0959 or SAV1121 or SAV1721 | -
acyl-CoA:sn-glycerol-3-phosphate 1-O-acyltransferase | CoA + 1-acyl-sn-glycerol 3-phosphate <-> acyl-CoA + sn-glycerol 3-phosphate(2-) | intracellular | 2.3.1.15 | SAV1229 or SAV1353 | -
acyl-CoA:1-acyl-sn-glycerol-3-phosphate 2-O-acyltransferase | a 1,2-diacylglycerol-3-phosphate + CoA <-> 1-acyl-sn-glycerol 3-phosphate + acyl-CoA | intracellular | 2.3.1.51 | SAV1727 | -
Phosphatidylglycerol cholinephosphohydrolase | H2O + sn-glycerol 3-phosphate(2-) <-> H(+) + 1,2-diacyl-sn-glycerol + sn-glycerol 3-phosphate(2-) | intracellular | 3.1.4.3 | SAV2003 | -
ATP:1,2-diacylglycerol 3-phosphotransferase | H(+) + a 1,2-diacylglycerol-3-phosphate + ADP <-> ATP + 1,2-diacyl-sn-glycerol | intracellular | 2.7.1.107 | SAV1569 | -
Phosphatidylcholine cholinephosphohydrolase | H(+) + choline phosphate + 1,2-diacyl-sn-glycerol <-> a 1,2-diacyl-sn-glycero-3-phosphocholine + H2O | intracellular | 3.1.4.3 | SAV2003 | -
Phosphatidylethanolamine ethanolaminephosphohydrolase | H2O + sn-glycero-3-phosphoethanolamine zwitterion <-> phosphoethanolamine + 1,2-diacyl-sn-glycerol | intracellular | 3.1.4.3 | SAV2003 | -
1,2-diacyl-sn-glycerol 3-phosphate phosphohydrolase | 1,2-diacyl-sn-glycerol + phosphate <-> a 1,2-diacylglycerol-3-phosphate + H2O | intracellular | 3.1.3.4, 3.1.3.81 | SAV1569 | -
CTP:phosphatidate cytidyltransferase | H(+) + diphosphate(3-) + a CDP-diacylglycerol <-> H(+) + a 1,2-diacylglycerol-3-phosphate + CTP(3-) | intracellular | 2.7.7.41 | SAV1261 | -
CTP:1,2-diacyl-sn-glycerol 3-phosphotransferase | H(+) + a 1,2-diacylglycerol-3-phosphate + CDP <-> 1,2-diacyl-sn-glycerol + CTP(3-) | intracellular | 2.7.1.174 | SAV1569 | -
CTP:sn-glycerol-3-phosphate cytidylyltransferase | H(+) + diphosphate(3-) + CDP-glycerol(2-) <-> H(+) + CTP(3-) + sn-glycerol 3-phosphate(2-) | intracellular | 2.7.7.39 | SAV0641 | -
sn-Glycerol-3-phosphate:NAD+ 2-oxidoreductase | H(+) + NADH(2-) + glycerone phosphate <-> sn-glycerol 3-phosphate(2-) + NAD(+) | intracellular | 1.1.1.261, 1.1.1.8, 1.1.1.94 | SAV1474 | -
sn-Glycerol-3-phosphate:NADP+ 2-oxidoreductase | H(+) + NADPH + glycerone phosphate <-> NADP(+) + sn-glycerol 3-phosphate(2-) | intracellular | 1.1.1.261, 1.1.1.94 | SAV1474 | -
sn-Glycerol-3-phosphate:(acceptor) 2-oxidoreductase | H(+) + sn-glycerol 3-phosphate(2-) + FAD <-> H(+) + FADH2 + glycerone phosphate | intracellular | 1.1.5.3, 1.1.99.5 | SAV1302 | -
sn-Glycero-3-phosphocholine glycerophosphohydrolase | H2O + L-alpha-glycerophosphocholine <-> H(+) + sn-glycerol 3-phosphate(2-) + choline | intracellular | 3.1.4.2, 3.1.4.46 | SAV0035 or SAV0039 or SAV0228 or SAV0959 or SAV1121 or SAV1721 | -
CDP-diacylglycerol:sn-glycerol-3-phosphate 3-phosphatidyltransferase | H(+) + CMP + 3-(3-sn-phosphatidyl)-sn-glycerol 1-phosphate <-> a CDP-diacylglycerol + sn-glycerol 3-phosphate(2-) | intracellular | 2.7.8.5 | SAV1283 | -
CDP-diacylglycerol:phosphatidylglycerol 3-phosphatidyltransferase | H(+) + CMP + a cardiolipin <-> a CDP-diacylglycerol + sn-glycerol 3-phosphate(2-) | intracellular | 2.7.8.-, 2.7.8.5 | SAV1317 or SAV2088 | -
R07390 | alditol + a cardiolipin <-> 2 sn-glycerol 3-phosphate(2-) | intracellular | 2.7.8.- | SAV1317 or SAV2088 | -